Inorganic Ion Transport and Metabolism in Achromobacter xylosoxidans
Subsystem of Achromobacter xylosoxidans PCF1_G1417 (cristalzucsd/Achromobacter_xylosoxidans), a genome-scale metabolic model of Achromobacter xylosoxidans. It holds 80 reactions and 66 genes.
The model file names no subsystems; reactions are grouped by the subsystem or pathway that their identifiers have in BiGG, VMH, KEGG or MetaCyc, so a group may be only a fragment of its pathway.

1. Hydrogen sulfide oxidation
   2 O2 + Hydrogen sulfide → 2 H+ + Sulfate  (cytoplasm)

2. O2 transport via diffusion (periplasm)
   O2 [periplasm] ⇌ O2 [cytoplasm]
   Genes: none (spontaneous)

3. Enterochelin transport (secretion periplasm)
   H+ [periplasm] + Enterochelin [periplasm] → H+ [cytoplasm] + Enterochelin [extracellular]
   Genes: fig|222.451.peg.1220

4. Enterobactin Fe(III) binding (spontaneous)
   Iron (Fe3+) + Enterochelin → Fe-enterobactin  (extracellular)
   Genes: none (spontaneous)

5. Cyanide sulfurtransferase (periplasmic), EC 2.8.1.1
   Hydrogen cyanide + Thiosulfate → Thiocyanate + H+ + Sulfite  (periplasm)
   Genes: fig|222.451.peg.142 or fig|222.451.peg.4807

6. NO transport (diffusion)
   Nitric oxide [periplasm] ⇌ Nitric oxide [cytoplasm]
   Genes: none (spontaneous)

7. Nitrious oxide transport (diffusion)
   Nitrous oxide [periplasm] ⇌ Nitrous oxide [cytoplasm]
   Genes: none (spontaneous)

8. Ferrichrome Fe(III)-loading reaction (spontaneous)
   Ferrichrome minus Fe(III) + Iron (Fe3+) → Ferrichrome  (extracellular)
   Genes: none (spontaneous)

9. Aerobactin Fe-loading reaction (spontaneous)
   Aerobactin minus Fe3 + Iron (Fe3+) → Aerobactin  (extracellular)
   Genes: none (spontaneous)

10. Ferroxamine Fe3-loading reaction (spontaneous)
   Iron (Fe3+) + Ferroxamine minus Fe(3) → Generic ferrioxamine-Fe-III  (extracellular)
   Genes: none (spontaneous)

11. Fe(III) hydroxamate Fe-loading reaction (spontaneaous)
   Iron (Fe3+) + Fe(III)hydoxamate, unloaded → Fe(III)hydroxamate  (extracellular)
   Genes: none (spontaneous)

12. Silver transport out via proton antiport
   H+ [extracellular] + Silver [cytoplasm] → Silver [extracellular] + H+ [cytoplasm]
   Genes: fig|222.451.peg.1931 and fig|222.451.peg.1433 and fig|222.451.peg.480

13. Coprogen Fe-loading reaction (spontaneaous)
   Coprogen unloaded (no Fe(III)) + Iron (Fe3+) → Coprogen  (extracellular)
   Genes: none (spontaneous)

14. Sodium proton antiporter (H:NA is 2) (periplasm)
   2 H+ [periplasm] + Sodium [cytoplasm] → 2 H+ [cytoplasm] + Sodium [periplasm]
   Genes: fig|222.451.peg.1991

15. Ammonia reversible transport (periplasm)
   Ammonium [periplasm] ⇌ Ammonium [cytoplasm]
   Genes: fig|222.451.peg.5421

16. Nitrate transport in via nitrite antiport (periplasm)
   Nitrate [periplasm] + Nitrite [cytoplasm] → Nitrite [periplasm] + Nitrate [cytoplasm]
   Genes: fig|222.451.peg.4871 or fig|222.451.peg.4870

17. Phosphate transport via ABC system (uptake, periplasm), EC 3.6.3.27
   ATP [cytoplasm] + H2O [cytoplasm] + Phosphate [periplasm] → H+ [cytoplasm] + ADP [cytoplasm] + 2 Phosphate [cytoplasm]
   Genes: fig|222.451.peg.2987 and fig|222.451.peg.2985 and fig|222.451.peg.2986 and fig|222.451.peg.2988

18. Tungstate transport via ABC system (periplasm), EC 3.6.3.55
   ATP [cytoplasm] + Tungstate [periplasm] + H2O [cytoplasm] → H+ [cytoplasm] + ADP [cytoplasm] + Phosphate [cytoplasm] + Tungstate [cytoplasm]
   Genes: fig|222.451.peg.3105 and fig|222.451.peg.3106 and fig|222.451.peg.3107

19. Molybdate transport via ABC system (periplasm), EC 3.6.3.29
   ATP [cytoplasm] + Molybdate [periplasm] + H2O [cytoplasm] → H+ [cytoplasm] + ADP [cytoplasm] + Phosphate [cytoplasm] + Molybdate [cytoplasm]
   Genes: (fig|222.451.peg.3105 and fig|222.451.peg.3106 and fig|222.451.peg.3107) or (fig|222.451.peg.4730 and fig|222.451.peg.4729 and fig|222.451.peg.204) or (fig|222.451.peg.4728 and fig|222.451.peg.207 and fig|222.451.peg.4730 and fig|222.451.peg.4729) or ((fig|222.451.peg.206 or fig|222.451.peg.4729) and fig|222.451.peg.205 and fig|222.451.peg.4730)

20. Magnesium (Mg+2) ABC transporter (ubtake, periplasm), EC 3.6.3.2
   ATP [cytoplasm] + Magnesium [periplasm] + H2O [cytoplasm] → H+ [cytoplasm] + Magnesium [cytoplasm] + ADP [cytoplasm] + Phosphate [cytoplasm]
   Genes: fig|222.451.peg.675

21. Magnesium (Mg+2) transport in/out via proton antiport (periplasm)
   2 H+ [cytoplasm] + Magnesium [periplasm] ⇌ 2 H+ [periplasm] + Magnesium [cytoplasm]

22. SO2 transport via diffusion (periplasm)
   Sulfur dioxide [periplasm] ⇌ Sulfur dioxide [cytoplasm]
   Genes: none (spontaneous)

23. Sodium transport out via proton antiport (cytoplasm to periplasm)
   H+ [periplasm] + Sodium [cytoplasm] → H+ [cytoplasm] + Sodium [periplasm]
   Genes: fig|222.451.peg.4702

24. Sulfate transport in via proton symport (periplasm to cytoplasm)
   H+ [periplasm] + Sulfate [periplasm] → H+ [cytoplasm] + Sulfate [cytoplasm]

25. Calcium / sodium antiporter (1:1)
   Sodium [periplasm] + Calcium [cytoplasm] ⇌ Calcium [periplasm] + Sodium [cytoplasm]

26. Calcium (Ca+2) transport out via proton antiport (periplasm)
   H+ [periplasm] + Calcium [cytoplasm] → Calcium [periplasm] + H+ [cytoplasm]
   Genes: fig|222.451.peg.4702

27. Magnesium (+2) transport in via diffusion
   Magnesium [periplasm] → Magnesium [cytoplasm]
   Genes: fig|222.451.peg.860

28. Chloride transport out via proton antiport (2:1) (periplasm)
   H+ [cytoplasm] + 2 Chloride [periplasm] → H+ [periplasm] + 2 Chloride [cytoplasm]
   Genes: fig|222.451.peg.1742

29. Dicitrate Fe(III) binding (spontaneous)
   2 Citrate + Iron (Fe3+) → Fe(III)dicitrate  (extracellular)
   Genes: none (spontaneous)

30. Selenatenate transport via ABC system (periplasm)
   ATP [cytoplasm] + Selenate [periplasm] + H2O [cytoplasm] → H+ [cytoplasm] + ADP [cytoplasm] + Phosphate [cytoplasm] + Selenate [cytoplasm]
   Genes: (fig|222.451.peg.4730 and fig|222.451.peg.204 and fig|222.451.peg.4728 and fig|222.451.peg.4729) or (fig|222.451.peg.4730 and fig|222.451.peg.204 and fig|222.451.peg.207 and fig|222.451.peg.4729) or fig|222.451.peg.4736 or fig|222.451.peg.4735

31. Phosphate reversible transport via symport (periplasm)
   H+ [periplasm] + Phosphate [periplasm] → H+ [cytoplasm] + Phosphate [cytoplasm]
   Genes: fig|222.451.peg.2856

32. Chloride ion transport in via diffusion (periplasm)
   Chloride [periplasm] → Chloride [cytoplasm]
   Genes: fig|222.451.peg.1742

33. Phosphate export via facillated diffusion (periplasm)
   Phosphate [cytoplasm] → Phosphate [periplasm]
   Genes: fig|222.451.peg.146

34. Ferric-dicitrate reductase via nadph
   2 Fe(III)dicitrate + NADPH → H+ + 2 Fe2+ + NADP+ + 4 Citrate  (cytoplasm)
   Genes: fig|222.451.peg.2245

35. Iron (Fe+2) transport out via proton antiport (periplasm)
   H+ [periplasm] + Fe2+ [cytoplasm] → Fe2+ [periplasm] + H+ [cytoplasm]
   Genes: fig|222.451.peg.4282

36. Ferroxidase, EC 1.16.3.1
   4 Fe2+ + 4 H+ + O2 → 2 H2O + 4 Iron (Fe3+)  (periplasm)
   Genes: fig|222.451.peg.1570

37. Iron (III) transport via ABC system (periplasm to cytoplasm), EC 3.6.3.30
   ATP [cytoplasm] + H2O [cytoplasm] + Iron (Fe3+) [periplasm] → H+ [cytoplasm] + ADP [cytoplasm] + Phosphate [cytoplasm] + Iron (Fe3+) [cytoplasm]

38. Iron (II) transport in via proton symport (periplasm)
   Fe2+ [periplasm] + H+ [periplasm] → H+ [cytoplasm] + Fe2+ [cytoplasm]
   Genes: fig|222.451.peg.3757 or fig|222.451.peg.4675

39. Iron (+2) transport in via permease (no H+)
   Fe2+ [periplasm] → Fe2+ [cytoplasm]
   Genes: fig|222.451.peg.2395

40. Thiosulfate transport via ABC system (periplasm), EC 3.6.3.25
   ATP [cytoplasm] + H2O [cytoplasm] + Thiosulfate [periplasm] → H+ [cytoplasm] + ADP [cytoplasm] + Phosphate [cytoplasm] + Thiosulfate [cytoplasm]
   Genes: fig|222.451.peg.204 or ((fig|222.451.peg.206 or fig|222.451.peg.4729) and fig|222.451.peg.205 and fig|222.451.peg.4730)

41. Sulfate transport via ABC system (periplasm), EC 3.6.3.25
   ATP [cytoplasm] + H2O [cytoplasm] + Sulfate [periplasm] → H+ [cytoplasm] + ADP [cytoplasm] + Phosphate [cytoplasm] + Sulfate [cytoplasm]
   Genes: fig|222.451.peg.204 or ((fig|222.451.peg.206 or fig|222.451.peg.4729) and fig|222.451.peg.205 and fig|222.451.peg.4730)

42. FMNH2-dependent monooxygenase, EC 1.14.14.5
   O2 + Isethionic acid + Reduced FMN → H+ + Sulfite + H2O + FMN + Glycolaldehyde  (cytoplasm)
   Genes: fig|222.451.peg.1380

43. FMNH2-dependent monooxygenase (ethanesulfonate)
   O2 + Reduced FMN + Ethanesulfonate → H+ + Sulfite + H2O + FMN + Acetaldehyde  (cytoplasm)
   Genes: fig|222.451.peg.1380

44. FMNH2-dependent monooxygenase (butanesulfonate), EC 1.14.14.5
   O2 + Butanesulfonate + Reduced FMN → Butanal + H+ + Sulfite + H2O + FMN  (cytoplasm)
   Genes: fig|222.451.peg.1380

45. FMNH2-dependent monooxygenase (sulfoacetate)
   O2 + Sulfoacetate + Reduced FMN → H+ + Sulfite + Glyoxylate + H2O + FMN  (cytoplasm)
   Genes: fig|222.451.peg.1380

46. FMNH2-dependent monooxygenase (methanesulfonate), EC 1.14.14.34, 1.14.14.5
   O2 + Reduced FMN + Methanesulfonate → H+ + Formaldehyde + Sulfite + H2O + FMN  (cytoplasm)
   Genes: fig|222.451.peg.1380

47. Aminoalkylphosphonate N-acetyltransferase
   Acetyl-CoA + Aminomethylphosphonate → 2-N-acetamidomethylphosphonate + CoA  (cytoplasm)
   Genes: fig|222.451.peg.4948

48. Ferric-dicitrate transport via ABC system (periplasm)
   ATP [cytoplasm] + H2O [cytoplasm] + Fe(III)hydroxamate [periplasm] → H+ [cytoplasm] + ADP [cytoplasm] + Phosphate [cytoplasm] + Fe(III)hydroxamate [cytoplasm]
   Genes: fig|222.451.peg.2730 and fig|222.451.peg.4776

49. Mercury (Hg+2) transport out via proton antiport (periplasm)
   H+ [periplasm] + Mercury charged 2 [cytoplasm] → H+ [cytoplasm] + Mercury charged 2 [periplasm]
   Genes: fig|222.451.peg.4282

50. Mercury (Hg+2) ABC transporter (periplasm)
   Mercury charged 2 [cytoplasm] + ATP [cytoplasm] + H2O [cytoplasm] → H+ [cytoplasm] + ADP [cytoplasm] + Phosphate [cytoplasm] + Mercury charged 2 [periplasm]
   Genes: fig|222.451.peg.4410

51. Copper (Cu +1) ABC transporter (periplasm), EC 3.6.3.54
   ATP [cytoplasm] + H2O [cytoplasm] + Cu+ [cytoplasm] → H+ [cytoplasm] + ADP [cytoplasm] + Phosphate [cytoplasm] + Cu+ [periplasm]
   Genes: fig|222.451.peg.4410

52. Iron transport from ferric-dicitrate via ABC system (periplasm)
   ATP [cytoplasm] + H2O [cytoplasm] + Fe(III)dicitrate [periplasm] → H+ [cytoplasm] + ADP [cytoplasm] + Phosphate [cytoplasm] + Iron (Fe3+) [cytoplasm] + 2 Citrate [cytoplasm]
   Genes: fig|222.451.peg.4776 and fig|222.451.peg.2730

53. Arsenate reductase, EC 1.20.4.1
   2 Reduced glutathione + Arsenate → Arsenite + H2O + Oxidized glutathione  (cytoplasm)
   Genes: fig|222.451.peg.2556

54. Selenite ABC transporter (periplasm)
   Selenite [periplasm] + ATP [cytoplasm] + H2O [cytoplasm] → H+ [cytoplasm] + ADP [cytoplasm] + Phosphate [cytoplasm] + Selenite [cytoplasm]
   Genes: (fig|222.451.peg.4730 and fig|222.451.peg.204 and fig|222.451.peg.4728 and fig|222.451.peg.4729) or (fig|222.451.peg.4730 and fig|222.451.peg.204 and fig|222.451.peg.207 and fig|222.451.peg.4729)

55. 23dhbsz3 Fe III transport via ABC system periplasm
   ATP [cytoplasm] + H2O [cytoplasm] + 2-3-dihydroxybenzoylserine trimer-Fe-III [periplasm] → H+ [cytoplasm] + ADP [cytoplasm] + Phosphate [cytoplasm] + 2-3-dihydroxybenzoylserine trimer-Fe-III [cytoplasm]
   Genes: fig|222.451.peg.2730 and fig|222.451.peg.4776 and fig|222.451.peg.4775 and fig|222.451.peg.4774

56. Fe(III)-(2,3-dihydroxybenzoylserine)3 reductase via NADPH
   NADPH + 2 2-3-dihydroxybenzoylserine trimer-Fe-III → 3 H+ + 2 Fe2+ + NADP+ + 2 2-3-dihydroxybenzoylserine trimer  (cytoplasm)
   Genes: fig|222.451.peg.2245

57. Fe-enterobactin transport via ABC system (periplasm), EC 3.6.3.34
   ATP [cytoplasm] + H2O [cytoplasm] + Fe-enterobactin [periplasm] → H+ [cytoplasm] + ADP [cytoplasm] + Phosphate [cytoplasm] + Fe-enterobactin [cytoplasm]
   Genes: (fig|222.451.peg.2730 and fig|222.451.peg.4776 and fig|222.451.peg.4775) or fig|222.451.peg.4774

58. Fe-enterobactin reduction via nadph
   NADPH + 2 Fe-enterobactin → H+ + 2 Fe2+ + NADP+ + 2 Enterochelin  (cytoplasm)
   Genes: fig|222.451.peg.2245

59. Ferrichrome transport via ABC system (periplasm), EC 3.6.3.34
   ATP [cytoplasm] + Ferrichrome [periplasm] + H2O [cytoplasm] → H+ [cytoplasm] + ADP [cytoplasm] + Phosphate [cytoplasm] + Ferrichrome [cytoplasm]
   Genes: fig|222.451.peg.2730 and fig|222.451.peg.4776 and fig|222.451.peg.4775

60. Potassium transport in via proton symport (periplasm)
   H+ [periplasm] + Potassium [periplasm] → H+ [cytoplasm] + Potassium [cytoplasm]
   Genes: fig|222.451.peg.2097 or fig|222.451.peg.2096

61. Potassium transport out via proton antiport (periplasm)
   H+ [periplasm] + Potassium [cytoplasm] → H+ [cytoplasm] + Potassium [periplasm]
   Genes: fig|222.451.peg.4702 or fig|222.451.peg.568

62. Potassium ABC transporter (periplasm), EC 3.6.3.10, 3.6.3.12
   ATP [cytoplasm] + H2O [cytoplasm] + Potassium [periplasm] → H+ [cytoplasm] + ADP [cytoplasm] + Phosphate [cytoplasm] + Potassium [cytoplasm]
   Genes: fig|222.451.peg.601 and fig|222.451.peg.600 and (fig|222.451.peg.599 or fig|222.451.peg.599)

63. Nickel transport via ABC system (uptake, periplasm), EC 3.6.3.24
   ATP [cytoplasm] + Nickel [periplasm] + H2O [cytoplasm] → H+ [cytoplasm] + Nickel [cytoplasm] + ADP [cytoplasm] + Phosphate [cytoplasm]
   Genes: (fig|222.451.peg.713 and fig|222.451.peg.5438 and fig|222.451.peg.3523 and fig|222.451.peg.3634 and fig|222.451.peg.335) or fig|222.451.peg.675

64. Nickle (Ni+2) transport out via proton antiport (periplasm)
   Nickel [cytoplasm] + H+ [periplasm] → H+ [cytoplasm] + Nickel [periplasm]
   Genes: fig|222.451.peg.4282 or fig|222.451.peg.241

65. Nickel (+2) transport in via permease (no H+)
   Nickel [periplasm] → Nickel [cytoplasm]
   Genes: fig|222.451.peg.3586 or fig|222.451.peg.3391

66. Nickle (Ni+2) ABC transporter (periplasm), EC 3.6.3.24
   Nickel [cytoplasm] + ATP [cytoplasm] + H2O [cytoplasm] → H+ [cytoplasm] + ADP [cytoplasm] + Phosphate [cytoplasm] + Nickel [periplasm]
   Genes: fig|222.451.peg.4410

67. Copper (Cu+2) ABC transporter (periplasm), EC 3.6.3.4
   ATP [cytoplasm] + Copper [cytoplasm] + H2O [cytoplasm] → Copper [periplasm] + H+ [cytoplasm] + ADP [cytoplasm] + Phosphate [cytoplasm]
   Genes: fig|222.451.peg.4410 or fig|222.451.peg.5144 or fig|222.451.peg.3315 or fig|222.451.peg.3138

68. Copper transport in via permease (no H+)
   Copper [periplasm] → Copper [cytoplasm]
   Genes: fig|222.451.peg.2395

69. Cadmium (Cd+2) ABC transporter (periplasm), EC 3.6.3.46, 3.6.3.3
   Cadmium [cytoplasm] + ATP [cytoplasm] + H2O [cytoplasm] → H+ [cytoplasm] + Cadmium [periplasm] + ADP [cytoplasm] + Phosphate [cytoplasm]
   Genes: fig|222.451.peg.5144 or fig|222.451.peg.4410

70. Cadmium (+2) transport in via permease (no H+)
   Cadmium [periplasm] → Cadmium [cytoplasm]
   Genes: fig|222.451.peg.2395

71. Cadmium (Cd+2) transport out via proton antiport (periplasm)
   Cadmium [cytoplasm] + H+ [periplasm] → H+ [cytoplasm] + Cadmium [periplasm]
   Genes: fig|222.451.peg.241

72. Zinc transport in via permease (no H+)
   Zinc [periplasm] → Zinc [cytoplasm]
   Genes: fig|222.451.peg.2395

73. Zinc (Zn+2) transport out via proton antiport (periplasm)
   H+ [periplasm] + Zinc [cytoplasm] → H+ [cytoplasm] + Zinc [periplasm]
   Genes: fig|222.451.peg.241

74. Zinc (Zn+2) transport via ABC system (periplasm), EC 3.6.3.5
   Zinc [periplasm] + ATP [cytoplasm] + H2O [cytoplasm] → H+ [cytoplasm] + ADP [cytoplasm] + Phosphate [cytoplasm] + Zinc [cytoplasm]
   Genes: fig|222.451.peg.1938 and fig|222.451.peg.1939 and fig|222.451.peg.1937

75. Zinc (Zn+2) ABC transporter, efflux (periplasm), EC 3.6.3.5
   Zinc [cytoplasm] + ATP [cytoplasm] + H2O [cytoplasm] → H+ [cytoplasm] + ADP [cytoplasm] + Phosphate [cytoplasm] + Zinc [periplasm]
   Genes: fig|222.451.peg.4410

76. Cobalt transport in via permease (no H+)
   Co2+ [periplasm] → Co2+ [cytoplasm]
   Genes: fig|222.451.peg.3586 or fig|222.451.peg.3391

77. Cobalt (Co+2) transport out via proton antiport (periplasm)
   H+ [periplasm] + Co2+ [cytoplasm] → H+ [cytoplasm] + Co2+ [periplasm]
   Genes: fig|222.451.peg.241

78. Cobalt (Co+2) ABC transporter (periplasm)
   ATP [cytoplasm] + Co2+ [cytoplasm] + H2O [cytoplasm] → H+ [cytoplasm] + ADP [cytoplasm] + Phosphate [cytoplasm] + Co2+ [periplasm]
   Genes: fig|222.451.peg.4410

79. Manganese transport in via permease (no H+)
   Manganese [periplasm] → Manganese [cytoplasm]
   Genes: fig|222.451.peg.2395

80. Manganese (Mn+2) transport out via proton antiport (periplasm)
   Manganese [cytoplasm] + H+ [periplasm] → H+ [cytoplasm] + Manganese [periplasm]
   Genes: fig|222.451.peg.241